Organism: Escherichia coli APEC O1
Category: Metabolite Pathway / Metabolic
Propagated by homology from SMP0001035

Description
Fatty acid oxidation is also known as beta-oxidation. Fatty acids are an important energy source because they are anhydrous and can be reduced. Fatty acids are good sources of energy as they yield more energy than carbohydrates. The fatty acid oxidation pathway degrades fatty acids into acetyl-CoA under anaerobic and aerobic conditions. Enzymes of this pathway can process short and long chain fatty acids. The first step in the pathway is the conversion of acyl-CoA to enoyl-CoA. The pathway continues in a cycle, each turn removing two carbon atoms from the input acyl-CoA to produce acetyl-CoA. Each turn also produces NADH.

Pathway: Fatty Acid Oxidation (Hexanoate) (SMP0378416, PW385310)